AGORA2 Enterobacter mori 800721 17: Cell wall biosynthesis
Organism: Enterobacter mori 800721 17
33 reactions and 19 genes.

reaction | equation | compartment | EC | gene rule | PMID
G1PACT: glucosamine-1-phosphate N-acetyltransferase | Acetyl-CoA + D-Glucosamine 1-phosphate -> N-Acetyl-D-glucosamine 1-phosphate + Coenzyme A + proton | cytosol | 2.3.1.157 | CA284_RS05405 and CA284_RS05405 | -
GLNSP1: glutamine synthetase (uaaAgld) | ATP + Ammonium + Undecaprenyl-diphospho-N-acetylmuramoyl-(N-acetylglucosamine)-L-alanyl-D-glutamyl-L-lysyl-D-alanyl-D-alanine -> ADP + proton + hydrogenphosphate + Undecaprenyl-diphospho-N-acetylmuramoyl-(N-acetylglucosamine)-L-alanyl-D-glutaminyl-L-lysyl-D-alanyl-D-alanine | cytosol | 6.3.1.2 | CA284_RS13540 | -
HDG3PACT: Hexadecanoyl(palmitoyl)-glycerol-3-phosphate O-acyltransferase | Glycerol 3-phosphate + fa6coa,Iso-C16:0 CoA Isohexadecanoyl-CoA <-> 1-hexadecanoyl-sn-glycerol 3-phosphate + Coenzyme A | cytosol | - | CA284_RS07775 or (CA284_RS15425 and CA284_RS16995) | -
PGAMT: phosphoglucosamine mutase | D-Glucosamine 1-phosphate <-> D-Glucosamine 6-phosphate | cytosol | 5.4.2.10 | CA284_RS00020 | -
SGAT: Stearoyl-glycerol-3-phosphate O-acyltransferase | Glycerol 3-phosphate + Stearoyl-CoA (n-C18:0CoA) -> 1-octadecanoyl-sn-glycerol 3-phosphate + Coenzyme A | cytosol | - | CA284_RS07775 or (CA284_RS16995 and CA284_RS15425) | -
TDG3PACT: Tetradecanoyl-CoA(myristoyl)-glycerol-3-phosphate O-acyltransferase | Glycerol 3-phosphate + Tetradecanoyl-CoA (n-C14:0CoA) <-> 1-tetradecanoyl-sn-glycerol 3-phosphate + Coenzyme A | cytosol | - | CA284_RS07775 or (CA284_RS16995 and CA284_RS15425) | -
TDPAGTA: dTDP-4-amino-4,6-dideoxy-D-glucose transaminase | dTDP-4-dehydro-6-deoxy-alpha-D-glucose(2-) + L-glutamate -> 2-Oxoglutarate + dTDP-4-amino-4,6-dideoxy-D-galactose | cytosol | 2.6.1.59 | CA284_RS04655 | -
TDPADGAT: dTDP-4-amino-4,6-dideoxy-D-glucose acetyltransferase | Acetyl-CoA + dTDP-4-amino-4,6-dideoxy-D-galactose -> Coenzyme A + dTDP-4-acetamido-4,6-dideoxy-D-galactose + proton | cytosol | 2.3.1.210 | CA284_RS04660 | -
TDPDRE: DTDP-4-Dehydrorhamnose 3, 5-Epimerase | dTDP-4-dehydro-6-deoxy-alpha-D-glucose(2-) -> dTDP-4-dehydro-6-deoxy-L-mannose(2-) | cytosol | 5.1.3.13 | - | -
TECA5S140: myristoyl-lipoteichoic acid synthesis (n=24), linked, N-acetylglucosamine substituted | Myristoyllipoteichoic acid (n=24), linked, unsubstituted + 24 UDP-N-acetyl-alpha-D-glucosamine(2-) <-> 24 proton + Myristoyllipoteichoic acid (n=24), linked, N-acetyl-D-glucosamine + 24 UDP | cytosol | 2.7.8.- | CA284_RS04680 | -
TECA5S160: palmitoyl-lipoteichoic acid synthesis (n=24), linked, N-acetylglucosamine substituted | Palmitoyllipoteichoic acid (n=24), linked, unsubstituted + 24 UDP-N-acetyl-alpha-D-glucosamine(2-) <-> 24 proton + Palmitoyllipoteichoic acid (n=24), linked, N-acetyl-D-glucosamine + 24 UDP | cytosol | 2.7.8.- | CA284_RS04680 | -
TECA5S180: stearoyl-lipoteichoic acid synthesis (n=24), linked, N-acetylglucosamine substituted | Stearoyllipoteichoic acid (n=24), linked, unsubstituted + 24 UDP-N-acetyl-alpha-D-glucosamine(2-) <-> 24 proton + Stearoyllipoteichoic acid (n=24), linked, N-acetyl-D-glucosamine + 24 UDP | cytosol | 2.7.8.- | CA284_RS04680 | -
TECA5SAI15: anteisopentadecanoyl-lipoteichoic acid synthesis (n=24), linked, N-acetylglucosamine substituted | Anteisopentadecanoyllipoteichoic acid (n=24), linked, unsubstituted + 24 UDP-N-acetyl-alpha-D-glucosamine(2-) <-> Anteisopentadecanoyllipoteichoic acid (n=24), linked, N-acetyl-D-glucosamine + 24 proton + 24 UDP | cytosol | 2.7.8.- | CA284_RS04680 | -
TECA5SAI17: anteisoheptadecanoyl-lipoteichoic acid synthesis (n=24), linked, N-acetylglucosamine substituted | Anteisoheptadecanoyllipoteichoic acid (n=24), linked, unsubstituted + 24 UDP-N-acetyl-alpha-D-glucosamine(2-) <-> Anteisoheptadecanoyllipoteichoic acid (n=24), linked, N-acetyl-D-glucosamine + 24 proton + 24 UDP | cytosol | 2.7.8.- | CA284_RS04680 | -
TECA5SI14: isotetradecanoyl-lipoteichoic acid synthesis (n=24), linked, N-acetylglucosamine substituted | Isotetradecanoyllipoteichoic acid (n=24), linked, unsubstituted + 24 UDP-N-acetyl-alpha-D-glucosamine(2-) <-> 24 proton + Isotetradecanoyllipoteichoic acid (n=24), linked, N-acetyl-D-glucosamine + 24 UDP | cytosol | 2.7.8.- | CA284_RS04680 | -
TECA5SI15: isopentadecanoyl-lipoteichoic acid synthesis (n=24), linked, N-acetylglucosamine substituted | Isopentadecanoyllipoteichoic acid (n=24), linked, unsubstituted + 24 UDP-N-acetyl-alpha-D-glucosamine(2-) <-> 24 proton + Isopentadecanoyllipoteichoic acid (n=24), linked, N-acetyl-D-glucosamine + 24 UDP | cytosol | 2.7.8.- | CA284_RS04680 | -
TECA5SI16: isohexadecanoyl-lipoteichoic acid synthesis (n=24), linked, N-acetylglucosamine substituted | Isohexadecanoyllipoteichoic acid (n=24), linked, unsubstituted + 24 UDP-N-acetyl-alpha-D-glucosamine(2-) <-> 24 proton + Isohexadecanoyllipoteichoic acid (n=24), linked, N-acetyl-D-glucosamine + 24 UDP | cytosol | 2.7.8.- | CA284_RS04680 | -
TECA5SI17: isoheptadecanoyl-lipoteichoic acid synthesis (n=24), linked, N-acetylglucosamine substituted | Isoheptadecanoyllipoteichoic acid (n=24), linked, unsubstituted + 24 UDP-N-acetyl-alpha-D-glucosamine(2-) <-> 24 proton + Isoheptadecanoyllipoteichoic acid (n=24), linked, N-acetyl-D-glucosamine + 24 UDP | cytosol | 2.7.8.- | CA284_RS04680 | -
UAPGR: UDP-N-acetylenolpyruvoylglucosamine reductase | proton + Nicotinamide adenine dinucleotide phosphate - reduced + UDP-N-acetyl-3-O-(1-carboxyvinyl)-D-glucosamine -> Nicotinamide adenine dinucleotide phosphate + UDP-N-acetylmuramate | cytosol | 1.1.1.158 | CA284_RS13875 | -
UAMAS: UDP-N-acetylmuramoyl-L-alanine synthetase | L-alanine + ATP + UDP-N-acetylmuramate -> ADP + proton + hydrogenphosphate + UDP-N-acetylmuramoyl-L-alanine | cytosol | 6.3.2.8 | CA284_RS12315 | -
UAMAGS: UDP-N-acetylmuramoyl-L-alanyl-D-glutamate synthetase | ATP + D-Glutamate + UDP-N-acetylmuramoyl-L-alanine -> ADP + proton + hydrogenphosphate + UDP-N-acetylmuramoyl-L-alanyl-D-glutamate | cytosol | 6.3.2.9 | CA284_RS12330 | -
UAAGDS: UDP-N-acetylmuramoyl-L-alanyl-D-glutamyl-meso-2,6-diaminopimelate synthetase | meso-2,6-Diaminoheptanedioate + ATP + UDP-N-acetylmuramoyl-L-alanyl-D-glutamate -> ADP + proton + hydrogenphosphate + UDP-N-acetylmuramoyl-L-alanyl-D-gamma-glutamyl-meso-2,6-diaminopimelate | cytosol | 6.3.2.13 | CA284_RS12345 | -
UGMDDS: UDP-N-acetylmuramoyl-L-alanyl-D-glutamyl-meso-2,6-diaminopimeloyl-D-alanyl-D-alanine synthetase | D-Alanyl-D-alanine + ATP + UDP-N-acetylmuramoyl-L-alanyl-D-gamma-glutamyl-meso-2,6-diaminopimelate -> ADP + proton + hydrogenphosphate + UDP-N-acetylmuramoyl-L-alanyl-D-glutamyl-meso-2,6-diaminopimeloyl-D-alanyl-D-alanine | cytosol | 6.3.2.15 | - | -
PAPPT3: phospho-N-acetylmuramoyl-pentapeptide-transferase (meso-2,6-diaminopimelate) | Undecaprenyl phosphate + UDP-N-acetylmuramoyl-L-alanyl-D-glutamyl-meso-2,6-diaminopimeloyl-D-alanyl-D-alanine -> Undecaprenyl-diphospho-N-acetylmuramoyl-L-alanyl-D-glutamyl-meso-2,6-diaminopimeloyl-D-alanyl-D-alanine + UMP | cytosol | 2.7.8.13 | CA284_RS12335 | -
UAGPT3: UDP-N-acetylglucosamine-N-acetylmuramyl-(pentapeptide)pyrophosphoryl-undecaprenol N-acetylglucosamine transferase | UDP-N-acetyl-alpha-D-glucosamine(2-) + Undecaprenyl-diphospho-N-acetylmuramoyl-L-alanyl-D-glutamyl-meso-2,6-diaminopimeloyl-D-alanyl-D-alanine -> proton + Undecaprenyl-diphospho-N-acetylmuramoyl-(N-acetylglucosamine)-L-ala-D-glu-meso-2,6-diaminopimeloyl-D-ala-D-ala + UDP | cytosol | 2.4.1.227 | CA284_RS12320 | -
GLNSP3: glutamine synthetase (uaagmda) | ATP + Ammonium + Undecaprenyl-diphospho-N-acetylmuramoyl-(N-acetylglucosamine)-L-ala-D-glu-meso-2,6-diaminopimeloyl-D-ala-D-ala -> ADP + proton + hydrogenphosphate + Undecaprenyl-diphospho-N-acetylmuramoyl-(N-acetylglucosamine)-L-alanyl-D-glutaminyl-meso-2,6-diaminopimeloyl-D-alanyl-D-alanine | cytosol | 6.3.1.2 | CA284_RS13540 | -
PEPGLY: Peptidoglycan subunit synthesis | Peptidoglycan polymer (n-1 subunits) + proton + Undecaprenyl-diphospho-N-acetylmuramoyl-(N-acetylglucosamine)-L-ala-D-glu-meso-2,6-diaminopimeloyl-D-ala-D-ala -> Peptidoglycan polymer (n subunits) + Carbon dioxide + Undecaprenyl diphosphate | cytosol | - | CA284_RS12030 or CA284_RS07365 | -
UDCPDP: undecaprenyl-diphosphatase | Water + Undecaprenyl diphosphate -> proton + hydrogenphosphate + Undecaprenyl phosphate | cytosol | 3.6.1.27 | CA284_RS15415 | -
ACGAMT: UDP-N-acetylglucosamine:undecaprenylphosphate N-acetylglucosamine -1-phosphate transferase | UDP-N-acetyl-alpha-D-glucosamine(2-) + Undecaprenyl phosphate -> UMP + Undecaprenyl diphospho N-acetyl-glucosamine | cytosol | 2.7.8.33 | CA284_RS04680 | -
PAPPT2: phospho-N-acetylmuramoyl-pentapeptide-transferase (gamma-glutamate) | UDP-N-acetylmuramoyl-L-alanyl-gamma-D-glutamyl-L-lysyl-D-alanyl-D-alanine + Undecaprenyl phosphate -> Undecaprenyl-diphospho-N-acetylmuramoyl-L-alanyl-gamma-D-glutamyl-L-lysyl-D-alanyl-D-alanine + UMP | cytosol | 2.7.8.13 | CA284_RS12335 | -
UAGPT2: UDP-N-acetylglucosamine-N-acetylmuramyl-(pentapeptide)pyrophosphoryl-undecaprenol N-acetylglucosamine transferase | Undecaprenyl-diphospho-N-acetylmuramoyl-L-alanyl-gamma-D-glutamyl-L-lysyl-D-alanyl-D-alanine + UDP-N-acetyl-alpha-D-glucosamine(2-) -> proton + Undecaprenyl-diphospho-N-acetylmuramoyl-(N-acetylglucosamine)-L-alanyl-gamma-D-glutamyl-L-lysyl-D-alanyl-D-alanine + UDP | cytosol | 2.4.1.227 | CA284_RS12320 | -
GLNSP2: glutamine synthetase (uaaGgla) | ATP + Ammonium + Undecaprenyl-diphospho-N-acetylmuramoyl-(N-acetylglucosamine)-L-alanyl-gamma-D-glutamyl-L-lysyl-D-alanyl-D-alanine -> ADP + proton + hydrogenphosphate + Undecaprenyl-diphospho-N-acetylmuramoyl-(N-acetylglucosamine)-L-alanyl-D-isoglutaminyl-L-lysyl-D-alanyl-D-alanine | cytosol | 6.3.1.2 | CA284_RS13540 | -
UDCPDPS: Undecaprenyl diphosphate synthase | Farnesyl diphosphate + 8 Isopentenyl diphosphate -> 8 Diphosphate + Undecaprenyl diphosphate | cytosol | 2.5.1.31 | CA284_RS11910 | -

Genes: CA284_RS04680, CA284_RS05405, CA284_RS13540, CA284_RS07775, CA284_RS15425, CA284_RS16995, CA284_RS12335, CA284_RS12030, CA284_RS07365, CA284_RS00020, CA284_RS04660, CA284_RS04655, CA284_RS12345, CA284_RS12320, CA284_RS12330, CA284_RS12315, CA284_RS13875, CA284_RS15415, CA284_RS11910